# Biosynthesis of siderophore group nonribosomal peptides - Pseudomonas sp. NS1(2017)
KEGG pathway psns01053
Organism: Pseudomonas sp. NS1(2017) (Prokaryotes > Bacteria > other Gammaproteobacteria > Pseudomonas)
Genes are placed on KEGG's reference pathway by orthology. The organism may not use every step.
Only part of this genome's gene assignments is listed here.
Class: Metabolism > Metabolism of terpenoids and polyketides

[Reactions]
* Chorismate <=> Isochorismate (R01717, EC 5.4.4.2). Catalysed by salicylate biosynthesis isochorismate synthase: CI807_21700.
* 2,3-Dihydroxybenzoate => Enterochelin. 6 ATP + 3 2,3-Dihydroxybenzoate + 3 L-Serine <=> Enterochelin + 6 AMP + 6 Diphosphate (R07644, EC 6.3.2.14). Catalysed by enterobactin synthetase component D / holo-[acyl-carrier protein] synthase: CI807_29820; 2,3-dihydroxybenzoate---[aryl-carrier protein] ligase: CI807_21715.
* Isochorismate => Salicylate. Isochorismate <=> Salicylate + Pyruvate (R06602, EC 4.2.99.21). Catalysed by isochorismate pyruvate lyase: CI807_21705.

[Other genes on the map]
* CI807_21760: non-ribosomal peptide synthetase [K12240; EC 6.2.1.69]
